AGORA2 Salmonella enterica subsp enterica serovar Newport str SL317: Thiamine metabolism
Organism: Salmonella enterica subsp enterica serovar Newport str SL317
14 reactions and 20 genes.

reaction | equation | compartment | EC | gene rule | PMID
4-amino-5-hydroxymethyl-2-methylpyrimidine synthetase | 5-amino-1-(5-phospho-D-ribosyl)imidazole + H2O => 4-Amino-5-hydroxymethyl-2-methylpyrimidine + glycolaldehyde + 0.5 O2 + phosphate | cytosol | - | SNSL317_RS29350 | -
hydroxymethylpyrimidine kinase (ATP) | 4-Amino-5-hydroxymethyl-2-methylpyrimidine + ATP => 4-Amino-2-methyl-5-phosphomethylpyrimidine + ADP + H+ | cytosol | 2.7.1.49 | SNSL317_RS22695 | -
phosphomethylpyrimidine kinase | 4-Amino-2-methyl-5-phosphomethylpyrimidine + ATP => 2-Methyl-4-amino-5-hydroxymethylpyrimidine diphosphate + ADP | cytosol | 2.7.4.7 | 454168.5.3228_18.peg | -
thiamine-phosphate diphosphorylase | 2-Methyl-4-amino-5-hydroxymethylpyrimidine diphosphate + 4-Methyl-5-(2-phosphoethyl)-thiazole + H+ => Diphosphate + Thiamin monophosphate | cytosol | 2.5.1.3 | SNSL317_RS29355 | -
thiamine-phosphate kinase | ATP + Thiamin monophosphate => ADP + Thiamine diphosphate | cytosol | 2.7.4.16 | SNSL317_RS20060 or WP_000742083.1 | -
Thiamine-phosphate diphosphorylase | 2-Methyl-4-amino-5-hydroxymethylpyrimidine diphosphate + 4-Methyl-5-[2-(phosphonooxy)ethyl]-1,3-thiazole-2-carboxylate + 2 H+ <=> CO2 + Diphosphate + Thiamin monophosphate | cytosol | - | 454168.5.4710_5.peg | -
4-amino-2-methyl-5-phosphomethylpyrimidine synthetase | 5-amino-1-(5-phospho-D-ribosyl)imidazole + H2O + NAD+ => 4-Amino-2-methyl-5-phosphomethylpyrimidine + 2 Formate + 3 H+ + NADH | cytosol | - | - | -
4-amino-2-methyl-5-phosphomethylpyrimidine synthetase | 5-amino-1-(5-phospho-D-ribosyl)imidazole + S-Adenosyl-L-methionine => 4-Amino-2-methyl-5-phosphomethylpyrimidine + carbon monoxide + 5-Deoxyadenosine + Formate + 2 H+ + L-methionine | cytosol | - | 454168.5.4709_16.peg | -
tRNA uracil 4-sulfurtransferase | Adenylyl-[ThiS protein] + S-sulfanylcysteine-[IscS protein] + NADPH <=> AMP + HS-[IscS protein] + NADP+ + Thiocarboxy-[ThiS protein] | cytosol | - | 454168.5.2661_21.peg | -
Thiazole synthase | 1-deoxy-D-xylulose 5-phosphate + Iminoglycine + Thiocarboxy-[ThiS protein] <=> 2-[(2R,5Z)-2-Carboxy-4-methylthiazol-5(2H)-ylidene]ethyl phosphate + 2 H2O + H+ + [ThiS protein] | cytosol | - | 454168.5.4713.peg | -
thiazole phosphate synthesis | ATP + L-cysteine + 1-deoxy-D-xylulose 5-phosphate + L-tyrosine => 4-Hydroxy-benzyl alcohol + 4-Methyl-5-(2-phosphoethyl)-thiazole + L-alanine + AMP + CO2 + H2O + H+ + Diphosphate | cytosol | - | unknown genes and SNSL317_RS29360 and (SNSL317_RS29365 or WP_001166847.1) and SNSL317_RS29370 | -
thiamine kinase | ATP + Thiamin => ADP + H+ + Thiamin monophosphate | cytosol | 2.7.1.89 | SNSL317_RS26460 or WP_001257342.1 | -
thiaminase | H2O + Thiamin => 4-Amino-5-hydroxymethyl-2-methylpyrimidine + 4-Methyl-5-(2-hydroxyethyl)-thiazole + H+ | cytosol | 3.5.99.2 | WP_001237059.1 or SNSL317_RS28805 | -
hydroxyethylthiazole kinase | 4-Methyl-5-(2-hydroxyethyl)-thiazole + ATP => 4-Methyl-5-(2-phosphoethyl)-thiazole + ADP + H+ | cytosol | 2.7.1.50 | SNSL317_RS22690 or WP_001182166.1 | -